A KEGG organism pathway
Organism: Helicobacter pylori F30 (Prokaryotes > Bacteria > Campylobacterota > Helicobacter)
Derived from the reference map by orthology, which does not show that the pathway is active here.

Reaction sequence 1:
(1) Acetyl-[acyl-carrier protein] + Malonyl-[acyl-carrier protein] => Acetoacetyl-[acp]. Acetyl-[acyl-carrier protein] + Malonyl-[acyl-carrier protein] <=> Acetoacetyl-[acp] + CO2 + Acyl-carrier protein (R04355, EC 2.3.1.179). Catalysed by 3-oxoacyl-[acyl-carrier-protein] synthase II: fabB (HPF30_0768).
(2) Acetoacetyl-[acp] => (3R)-3-Hydroxybutanoyl-[acyl-carrier protein]. (3R)-3-Hydroxybutanoyl-[acyl-carrier protein] + NADP+ <=> Acetoacetyl-[acp] + NADPH + H+ (R04533, EC 1.1.1.100). Catalysed by 3-oxoacyl-[acyl-carrier protein] reductase: fabG (HPF30_0766).
(3) (3R)-3-Hydroxybutanoyl-[acyl-carrier protein] => But-2-enoyl-[acyl-carrier protein]. (3R)-3-Hydroxybutanoyl-[acyl-carrier protein] <=> But-2-enoyl-[acyl-carrier protein] + H2O (R04428, EC 4.2.1.59). Catalysed by 3-hydroxyacyl-[acyl-carrier-protein] dehydratase: fabZ (HPF30_0028).
(4) But-2-enoyl-[acyl-carrier protein] => Butyryl-[acp]. Butyryl-[acp] + NAD+ <=> But-2-enoyl-[acyl-carrier protein] + NADH + H+ (R04429, EC 1.3.1.9). Catalysed by enoyl-[acyl-carrier protein] reductase I: fabI (HPF30_1099). Alternatively: Butyryl-[acp] + NADP+ <=> But-2-enoyl-[acyl-carrier protein] + NADPH + H+ (R04430, EC 1.3.1.10). Catalysed by enoyl-[acyl-carrier protein] reductase I: fabI.
(5) Butyryl-[acp] + Malonyl-[acyl-carrier protein] => 3-Oxohexanoyl-[acp]. Butyryl-[acp] + Malonyl-[acyl-carrier protein] <=> 3-Oxohexanoyl-[acp] + CO2 + Acyl-carrier protein (R04952, EC 2.3.1.179). Catalysed by 3-oxoacyl-[acyl-carrier-protein] synthase II: fabB.
(6) 3-Oxohexanoyl-[acp] => (3R)-3-Hydroxyhexanoyl-[acyl-carrier protein]. (3R)-3-Hydroxyhexanoyl-[acyl-carrier protein] + NADP+ <=> 3-Oxohexanoyl-[acp] + NADPH + H+ (R04953, EC 1.1.1.100). Catalysed by 3-oxoacyl-[acyl-carrier protein] reductase: fabG.
(7) (3R)-3-Hydroxyhexanoyl-[acyl-carrier protein] => trans-Hex-2-enoyl-[acp]. (3R)-3-Hydroxyhexanoyl-[acyl-carrier protein] <=> trans-Hex-2-enoyl-[acp] + H2O (R04954, EC 4.2.1.59). Catalysed by 3-hydroxyacyl-[acyl-carrier-protein] dehydratase: fabZ.
(8) trans-Hex-2-enoyl-[acp] => Hexanoyl-[acp]. Hexanoyl-[acp] + NAD+ <=> trans-Hex-2-enoyl-[acp] + NADH + H+ (R04955, EC 1.3.1.9). Catalysed by enoyl-[acyl-carrier protein] reductase I: fabI. Alternatively: Hexanoyl-[acp] + NADP+ <=> trans-Hex-2-enoyl-[acp] + NADPH + H+ (R04956, EC 1.3.1.10). Catalysed by enoyl-[acyl-carrier protein] reductase I: fabI.
(9) Hexanoyl-[acp] + Malonyl-[acyl-carrier protein] => 3-Oxooctanoyl-[acp]. Hexanoyl-[acp] + Malonyl-[acyl-carrier protein] <=> 3-Oxooctanoyl-[acp] + CO2 + Acyl-carrier protein (R04957, EC 2.3.1.179). Catalysed by 3-oxoacyl-[acyl-carrier-protein] synthase II: fabB.
(10) 3-Oxooctanoyl-[acp] => (3R)-3-Hydroxyoctanoyl-[acyl-carrier protein]. (3R)-3-Hydroxyoctanoyl-[acyl-carrier protein] + NADP+ <=> 3-Oxooctanoyl-[acp] + NADPH + H+ (R04536, EC 1.1.1.100). Catalysed by 3-oxoacyl-[acyl-carrier protein] reductase: fabG.
(11) (3R)-3-Hydroxyoctanoyl-[acyl-carrier protein] => trans-Oct-2-enoyl-[acp]. (3R)-3-Hydroxyoctanoyl-[acyl-carrier protein] <=> trans-Oct-2-enoyl-[acp] + H2O (R04537, EC 4.2.1.59). Catalysed by 3-hydroxyacyl-[acyl-carrier-protein] dehydratase: fabZ.
(12) trans-Oct-2-enoyl-[acp] => Octanoyl-[acp]. Octanoyl-[acp] + NAD+ <=> trans-Oct-2-enoyl-[acp] + NADH + H+ (R04958, EC 1.3.1.9). Catalysed by enoyl-[acyl-carrier protein] reductase I: fabI. Alternatively: Octanoyl-[acp] + NADP+ <=> trans-Oct-2-enoyl-[acp] + NADPH + H+ (R04959, EC 1.3.1.10). Catalysed by enoyl-[acyl-carrier protein] reductase I: fabI.
(13) Octanoyl-[acp] + Malonyl-[acyl-carrier protein] => 3-Oxodecanoyl-[acp]. Octanoyl-[acp] + Malonyl-[acyl-carrier protein] <=> 3-Oxodecanoyl-[acp] + CO2 + Acyl-carrier protein (R04960, EC 2.3.1.179). Catalysed by 3-oxoacyl-[acyl-carrier-protein] synthase II: fabB.
(14) 3-Oxodecanoyl-[acp] => (3R)-3-Hydroxydecanoyl-[acyl-carrier protein]. (3R)-3-Hydroxydecanoyl-[acyl-carrier protein] + NADP+ <=> 3-Oxodecanoyl-[acp] + NADPH (R04534, EC 1.1.1.100). Catalysed by 3-oxoacyl-[acyl-carrier protein] reductase: fabG.
(15) (3R)-3-Hydroxydecanoyl-[acyl-carrier protein] => trans-Dec-2-enoyl-[acp]. (3R)-3-Hydroxydecanoyl-[acyl-carrier protein] <=> trans-Dec-2-enoyl-[acp] + H2O (R04535, EC 4.2.1.59). Catalysed by 3-hydroxyacyl-[acyl-carrier-protein] dehydratase: fabZ.
(16) trans-Dec-2-enoyl-[acp] => Decanoyl-[acp]. Decanoyl-[acp] + NAD+ <=> trans-Dec-2-enoyl-[acp] + NADH + H+ (R04961, EC 1.3.1.9). Catalysed by enoyl-[acyl-carrier protein] reductase I: fabI. Alternatively: Decanoyl-[acp] + NADP+ <=> trans-Dec-2-enoyl-[acp] + NADPH + H+ (R04962, EC 1.3.1.10). Catalysed by enoyl-[acyl-carrier protein] reductase I: fabI.
(17) Decanoyl-[acp] + Malonyl-[acyl-carrier protein] => 3-Oxododecanoyl-[acp]. Decanoyl-[acp] + Malonyl-[acyl-carrier protein] <=> 3-Oxododecanoyl-[acp] + CO2 + Acyl-carrier protein (R04963, EC 2.3.1.179). Catalysed by 3-oxoacyl-[acyl-carrier-protein] synthase II: fabB.
(18) 3-Oxododecanoyl-[acp] => (3R)-3-Hydroxydodecanoyl-[acyl-carrier protein]. (3R)-3-Hydroxydodecanoyl-[acyl-carrier protein] + NADP+ <=> 3-Oxododecanoyl-[acp] + NADPH + H+ (R04964, EC 1.1.1.100). Catalysed by 3-oxoacyl-[acyl-carrier protein] reductase: fabG.
(19) (3R)-3-Hydroxydodecanoyl-[acyl-carrier protein] => trans-Dodec-2-enoyl-[acp]. (3R)-3-Hydroxydodecanoyl-[acyl-carrier protein] <=> trans-Dodec-2-enoyl-[acp] + H2O (R04965, EC 4.2.1.59). Catalysed by 3-hydroxyacyl-[acyl-carrier-protein] dehydratase: fabZ.
(20) trans-Dodec-2-enoyl-[acp] => Dodecanoyl-[acyl-carrier protein]. Dodecanoyl-[acyl-carrier protein] + NAD+ <=> trans-Dodec-2-enoyl-[acp] + NADH + H+ (R04724, EC 1.3.1.9). Catalysed by enoyl-[acyl-carrier protein] reductase I: fabI. Alternatively: Dodecanoyl-[acyl-carrier protein] + NADP+ <=> trans-Dodec-2-enoyl-[acp] + NADPH + H+ (R04725, EC 1.3.1.10). Catalysed by enoyl-[acyl-carrier protein] reductase I: fabI.
(21) Dodecanoyl-[acyl-carrier protein] + Malonyl-[acyl-carrier protein] => 3-Oxotetradecanoyl-[acp]. Dodecanoyl-[acyl-carrier protein] + Malonyl-[acyl-carrier protein] <=> 3-Oxotetradecanoyl-[acp] + CO2 + Acyl-carrier protein (R04726, EC 2.3.1.179). Catalysed by 3-oxoacyl-[acyl-carrier-protein] synthase II: fabB.
(22) 3-Oxotetradecanoyl-[acp] => (3R)-3-Hydroxytetradecanoyl-[acyl-carrier protein]. (3R)-3-Hydroxytetradecanoyl-[acyl-carrier protein] + NADP+ <=> 3-Oxotetradecanoyl-[acp] + NADPH + H+ (R04566, EC 1.1.1.100). Catalysed by 3-oxoacyl-[acyl-carrier protein] reductase: fabG.
(23) (3R)-3-Hydroxytetradecanoyl-[acyl-carrier protein] => trans-Tetradec-2-enoyl-[acp]. (3R)-3-Hydroxytetradecanoyl-[acyl-carrier protein] <=> trans-Tetradec-2-enoyl-[acp] + H2O (R04568, EC 4.2.1.59). Catalysed by 3-hydroxyacyl-[acyl-carrier-protein] dehydratase: fabZ.
(24) trans-Tetradec-2-enoyl-[acp] => Tetradecanoyl-[acp]. Tetradecanoyl-[acp] + NAD+ <=> trans-Tetradec-2-enoyl-[acp] + NADH + H+ (R04966, EC 1.3.1.9). Catalysed by enoyl-[acyl-carrier protein] reductase I: fabI. Alternatively: Tetradecanoyl-[acp] + NADP+ <=> trans-Tetradec-2-enoyl-[acp] + NADPH + H+ (R04967, EC 1.3.1.10). Catalysed by enoyl-[acyl-carrier protein] reductase I: fabI.
(25) Tetradecanoyl-[acp] + Malonyl-[acyl-carrier protein] => 3-Oxohexadecanoyl-[acp]. Tetradecanoyl-[acp] + Malonyl-[acyl-carrier protein] <=> 3-Oxohexadecanoyl-[acp] + CO2 + Acyl-carrier protein (R04968, EC 2.3.1.179). Catalysed by 3-oxoacyl-[acyl-carrier-protein] synthase II: fabB.
(26) 3-Oxohexadecanoyl-[acp] => (3R)-3-Hydroxypalmitoyl-[acyl-carrier protein]. (3R)-3-Hydroxypalmitoyl-[acyl-carrier protein] + NADP+ <=> 3-Oxohexadecanoyl-[acp] + NADPH + H+ (R04543, EC 1.1.1.100). Catalysed by 3-oxoacyl-[acyl-carrier protein] reductase: fabG.
(27) (3R)-3-Hydroxypalmitoyl-[acyl-carrier protein] => trans-Hexadec-2-enoyl-[acp]. (3R)-3-Hydroxypalmitoyl-[acyl-carrier protein] <=> trans-Hexadec-2-enoyl-[acp] + H2O (R04544, EC 4.2.1.59). Catalysed by 3-hydroxyacyl-[acyl-carrier-protein] dehydratase: fabZ.
(28) trans-Hexadec-2-enoyl-[acp] => Hexadecanoyl-[acp]. Hexadecanoyl-[acp] + NAD+ <=> trans-Hexadec-2-enoyl-[acp] + NADH + H+ (R04969, EC 1.3.1.9). Catalysed by enoyl-[acyl-carrier protein] reductase I: fabI. Alternatively: Hexadecanoyl-[acp] + NADP+ <=> trans-Hexadec-2-enoyl-[acp] + NADPH + H+ (R04970, EC 1.3.1.10). Catalysed by enoyl-[acyl-carrier protein] reductase I: fabI.

Reaction sequence 2 (genes listed for only part of it):
(1) Acetyl-CoA => Malonyl-CoA. ATP + Acetyl-CoA + HCO3- <=> ADP + Orthophosphate + Malonyl-CoA (R00742, EC 6.4.1.2). Catalysed by acetyl-CoA carboxylase, biotin carboxylase subunit: accC (HPF30_0303); acetyl-CoA carboxylase carboxyl transferase subunit alpha: accA (HPF30_0769); acetyl-CoA carboxylase carboxyl transferase subunit beta: accD (HPF30_0391); acetyl-CoA carboxylase biotin carboxyl carrier protein: accB (HPF30_0304).
(2) Malonyl-CoA => Malonyl-[acyl-carrier protein]. Malonyl-CoA + Acyl-carrier protein <=> CoA + Malonyl-[acyl-carrier protein] (R01626, EC 2.3.1.39). Catalysed by [acyl-carrier-protein] S-malonyltransferase: fabD (HPF30_1169).
(3) From the substrate of step 1: Acetyl-CoA => Acetyl-[acyl-carrier protein]. Reaction R01624. No gene is listed for this step.
(4) Acetyl-[acyl-carrier protein] + Malonyl-[acyl-carrier protein] => Acetoacetyl-[acp]. Reaction R04355 (fabB), as in step 1 of reaction sequence 1.
- Alternative to steps 3-4: Acetyl-CoA + Malonyl-[acyl-carrier protein] => Acetoacetyl-[acp]. Acetyl-CoA + Malonyl-[acyl-carrier protein] <=> Acetoacetyl-[acp] + CoA + CO2 (R10707, EC 2.3.1.180). Catalysed by 3-oxoacyl-[acyl-carrier-protein] synthase III: fabH (HPF30_1092).

Further reactions:
- 3-Oxohexanoyl-CoA <=> Butanoyl-CoA + Acetyl-CoA. Acetyl-CoA + Butanoyl-CoA <=> CoA + 3-Oxohexanoyl-CoA (R01177, EC 2.3.1.9). Catalysed by acetyl-CoA C-acetyltransferase: thl (HPF30_0642).
- Acetoacetyl-CoA <=> Acetyl-CoA. 2 Acetyl-CoA <=> CoA + Acetoacetyl-CoA (R00238, EC 2.3.1.9). Catalysed by acetyl-CoA C-acetyltransferase: thl.
- Hexadecanoyl-[acp] => 3-Oxostearoyl-[acp]. Hexadecanoyl-[acp] + Malonyl-[acyl-carrier protein] <=> 3-Oxostearoyl-[acp] + Acyl-carrier protein + CO2 (R07762, EC 2.3.1.179). Catalysed by 3-oxoacyl-[acyl-carrier-protein] synthase II: fabB.
- 3-Oxostearoyl-[acp] => (3R)-3-Hydroxyoctadecanoyl-[acyl-carrier protein]. 3-Oxostearoyl-[acp] + NADPH + H+ <=> (3R)-3-Hydroxyoctadecanoyl-[acyl-carrier protein] + NADP+ (R07763, EC 1.1.1.100). Catalysed by 3-oxoacyl-[acyl-carrier protein] reductase: fabG.
- (3R)-3-Hydroxyoctadecanoyl-[acyl-carrier protein] => (2E)-Octadecenoyl-[acp]. (3R)-3-Hydroxyoctadecanoyl-[acyl-carrier protein] <=> (2E)-Octadecenoyl-[acp] + H2O (R07764, EC 2.3.1.-, 4.2.1.-). Catalysed by 3-hydroxyacyl-[acyl-carrier-protein] dehydratase: fabZ.
- (2E)-Octadecenoyl-[acp] => Octadecanoyl-[acyl-carrier protein]. (2E)-Octadecenoyl-[acp] + NADH + H+ <=> Octadecanoyl-[acyl-carrier protein] + NAD+ (R07765, EC 1.3.1.9). Catalysed by enoyl-[acyl-carrier protein] reductase I: fabI.

This pathway is Fatty acid metabolism - Helicobacter pylori F30.
KEGG pathway hpf01212
Class: Pathway map

Modules complete in this genome:
- Fatty acid biosynthesis, initiation (M00082)
- Fatty acid biosynthesis, elongation (M00083)
